# Fatty acid degradation - Agarivorans sp. Z349TD_7
KEGG pathway agaz00071
Organism: Agarivorans sp. Z349TD_7 (Prokaryotes > Bacteria > other Gammaproteobacteria > Agarivorans)
Projected from a reference pathway through KEGG orthologs, so not all of it need apply to this organism.
Only part of this genome's gene assignments is listed here.
Class: Metabolism > Lipid metabolism

Reactions:
  Primary alcohol <=> Aldehyde. Primary alcohol + NAD+ <=> Aldehyde + NADH + H+ (R00623, EC 1.1.1.1). Catalysed by acetaldehyde dehydrogenase / alcohol dehydrogenase: adhE (ACRRSZ_14680).
